Glycine, serine, and threonine metabolism in Saccharomyces cerevisiae
Subsystem of S. cerevisiae genome-scale model (bheavner/yeast_models), a genome-scale metabolic model of Saccharomyces cerevisiae. It holds 24 reactions.

- ATP + L-aspartate → 4-phospho-L-aspartate + ADP in the cytoplasm. Aspartokinase (EC 2.7.2.4), no gene assigned.
- 4-phospho-L-aspartate + NADPH → L-aspartate 4-semialdehyde + NADP(+) + phosphate in the cytoplasm. Aspartate-semialdehyde dehydrogenase (EC 1.2.1.11), no gene assigned.
- L-aspartate 4-semialdehyde + NADH → L-homoserine + NAD(+) in the cytoplasm. Homoserine dehydrogenase (EC 1.1.1.3), no gene assigned.
- ATP + L-homoserine → ADP + O-phospho-L-homoserine in the cytoplasm. Homoserine kinase (EC 2.7.1.39), no gene assigned.
- O-phospho-L-homoserine → L-threonine + phosphate in the cytoplasm. Threonine synthase (EC 4.2.3.1), no gene assigned.
- L-threonine → 2-oxobutanoate + NH3 in the cytoplasm. L-threonine dehydratase (EC 4.3.1.19), no gene assigned.
- L-threonine + NAD(+) → acetate + glycine + NADH in the cytoplasm. Threonine dehydrogenase (EC 1.1.1.103), no gene assigned.
- glycine + NAD(+) + tetrahydrofolate → 5,10-methylenetetrahydrofolate + CO2 + NADH + NH3 in the cytoplasm. Aminomethyltransferase, mitochondrial (EC 2.1.2.10), no gene assigned.
- L-serine + tetrahydrofolate ⇌ 5,10-methylenetetrahydrofolate + glycine in the cytoplasm. Serine hydroxymethyltransferase, cytosolic (EC 2.1.2.1), no gene assigned.
- acetaldehyde + glycine → L-threonine in the cytoplasm. Low specificity L-threonine aldolase (EC 4.1.2.5), no gene assigned.
- glyoxylate + L-alanine ⇌ glycine + pyruvate in the cytoplasm. Alanine--glyoxylate aminotransferase 1 (EC 2.6.1.44), no gene assigned.
- 3-phospho-D-glycerate + NAD(+) → 3-phosphonooxypyruvate + NADH in the cytoplasm. D-3-phosphoglycerate dehydrogenase 1 (EC 1.1.1.95), no gene assigned.
- 3-phosphonooxypyruvate + L-glutamate → 2-oxoglutarate + O-phosphoserine in the cytoplasm. Phosphoserine aminotransferase (EC 2.6.1.52), no gene assigned.
- O-phosphoserine → L-serine + phosphate in the cytoplasm. Phosphoserine phosphatase (EC 3.1.3.3), no gene assigned.
- L-serine → NH3 + pyruvate in the cytoplasm. L-serine dehydratase (EC 4.3.1.17), no gene assigned.
- homocysteine + L-serine → L-cystathionine in the cytoplasm. Cystathionine beta-synthase (EC 4.2.1.22), no gene assigned.
- L-serine → NH3 + pyruvate in the cytoplasm. L-serine dehydratase (EC 4.3.1.17), no gene assigned.
- 3-phospho-D-glycerate + NAD(+) → 3-phosphonooxypyruvate + NADH in the cytoplasm. D-3-phosphoglycerate dehydrogenase 2 (EC 1.1.1.95), no gene assigned.
- L-aspartate 4-semialdehyde + NADPH → L-homoserine + NADP(+) in the cytoplasm. Homoserine dehydrogenase (EC 1.1.1.3), no gene assigned.
- L-threonine → 2-oxobutanoate + NH3 in the mitochondrion. Threonine dehydratase, mitochondrial (EC 4.3.1.19), no gene assigned.
- L-serine + tetrahydrofolate ⇌ 5,10-methylenetetrahydrofolate + glycine in the mitochondrion. Serine hydroxymethyltransferase, mitochondrial (EC 2.1.2.1), no gene assigned.
- glycine [mitochondrion] + NAD(+) [mitochondrion] + tetrahydrofolate [mitochondrion] → 5,10-methylenetetrahydrofolate [mitochondrion] + CO2 [cytoplasm] + NADH [mitochondrion] + NH3 [cytoplasm]. Aminomethyltransferase, mitochondrial (EC 2.1.2.10), no gene assigned.
- glycine + lipoamide ⇌ CO2 + S-aminomethyldihydrolipoylprotein in the mitochondrion. Glycine dehydrogenase [decarboxylating], mitochondrial (EC 1.4.4.2), no gene assigned.
- 1-phosphatidyl-1D-myo-inositol 3-phosphates → 1-phosphatidyl-1D-myo-inositols + phosphate in the cytoplasm. Phosphoinositide 3-phosphatase (EC 3.1.3.-), no gene assigned.